HEPARAN SULFATE DEGRADATION in an organism or community that the file does not name
Subsystem of Reduced_model_CF_ZeLa_P4_Bio146 (LewisLabUCSD/iCHO3K), a genome-scale metabolic model of an organism or community that the file does not name. It holds 27 reactions and 8 genes.

- h2o + heparan sulfate proteoglycan => protein-linked serine residue (glycosaminoglycan attachment site) + heparan sulfate, free chain in the lysosome. heparan sulfate proteoglycan protease, lysosome (endosome), no gene assigned.
- h2o + heparan sulfate, free chain <=> H+ + sulfate + heparan sulfate, degradation product 1 in the lysosome. N-acetylglucosamine-6-sulfatase, lysosomal, encoded by Gns.
- h2o + heparan sulfate, degradation product 1 => H+ + sulfate + heparan sulfate, degradation product 2 in the lysosome. heparan-N-sulfatase, lysosomal, encoded by Sgsh.
- acetyl-coa [cytosol] + heparan sulfate, degradation product 2 [lysosome] => CoA [cytosol] + H+ [lysosome] + heparan sulfate, degradation product 3 [lysosome]. heparan-glucosaminide N-acetyltransferase, lysosomal, encoded by Hgsnat.
- h2o + heparan sulfate, degradation product 3 => n-acetyl-d-glucosamine + heparan sulfate, degradation product 4 in the lysosome. alpha-N-acetylglucosaminidase, lysosomal, encoded by Naglu.
- h2o + heparan sulfate, degradation product 4 => l-iduronate + heparan sulfate, degradation product 5 in the lysosome. alpha-L-iduronidase, lysosomal, encoded by Idua.
- h2o + heparan sulfate, degradation product 5 <=> H+ + sulfate + heparan sulfate, degradation product 6 in the lysosome. N-acetylglucosamine-6-sulfatase, lysosomal, encoded by Gns.
- h2o + heparan sulfate, degradation product 6 => H+ + sulfate + heparan sulfate, degradation product 7 in the lysosome. heparan-N-sulfatase, lysosomal, encoded by Sgsh.
- acetyl-coa [cytosol] + heparan sulfate, degradation product 7 [lysosome] => CoA [cytosol] + H+ [lysosome] + heparan sulfate, degradation product 8 [lysosome]. heparan-glucosaminide N-acetyltransferase, lysosomal, encoded by Hgsnat.
- h2o + heparan sulfate, degradation product 8 => n-acetyl-d-glucosamine + heparan sulfate, degradation product 9 in the lysosome. alpha-N-acetylglucosaminidase, lysosomal, encoded by Naglu.
- h2o + heparan sulfate, degradation product 9 => d-glucuronate + heparan sulfate, degradation product 10 in the lysosome. beta-glucuronidase, lysosomal, encoded by Hpse or Gusb.
- h2o + heparan sulfate, degradation product 10 <=> H+ + sulfate + heparan sulfate, degradation product 11 in the lysosome. N-acetylglucosamine-3-sulfatase, lysosomal, no gene assigned.
- h2o + heparan sulfate, degradation product 11 <=> H+ + sulfate + heparan sulfate, degradation product 12 in the lysosome. N-acetylglucosamine-6-sulfatase, lysosomal, encoded by Gns.
- h2o + heparan sulfate, degradation product 12 => H+ + sulfate + heparan sulfate, degradation product 13 in the lysosome. heparan-N-sulfatase, lysosomal, encoded by Sgsh.
- acetyl-coa [cytosol] + heparan sulfate, degradation product 13 [lysosome] => CoA [cytosol] + H+ [lysosome] + heparan sulfate, degradation product 14 [lysosome]. heparan-glucosaminide N-acetyltransferase, lysosomal, encoded by Hgsnat.
- h2o + heparan sulfate, degradation product 14 => n-acetyl-d-glucosamine + heparan sulfate, degradation product 15 in the lysosome. alpha-N-acetylglucosaminidase, lysosomal, encoded by Naglu.
- h2o + heparan sulfate, degradation product 15 => H+ + sulfate + heparan sulfate, degradation product 16 in the lysosome. iduronate-2-sulfatase, lysosomal, encoded by Ids.
- h2o + heparan sulfate, degradation product 16 => l-iduronate + heparan sulfate, degradation product 17 in the lysosome. alpha-L-iduronidase, lysosomal, encoded by Idua.
- h2o + heparan sulfate, degradation product 17 <=> H+ + sulfate + heparan sulfate, degradation product 18 in the lysosome. N-acetylglucosamine-3-sulfatase, lysosomal, no gene assigned.
- h2o + heparan sulfate, degradation product 18 => H+ + sulfate + heparan sulfate, degradation product 19 in the lysosome. heparan-N-sulfatase, lysosomal, encoded by Sgsh.
- acetyl-coa [cytosol] + heparan sulfate, degradation product 19 [lysosome] => CoA [cytosol] + H+ [lysosome] + heparan sulfate, degradation product 20 [lysosome]. heparan-glucosaminide N-acetyltransferase, lysosomal, encoded by Hgsnat.
- h2o + heparan sulfate, degradation product 20 => n-acetyl-d-glucosamine + heparan sulfate, degradation product 21 in the lysosome. alpha-N-acetylglucosaminidase, lysosomal, encoded by Naglu.
- h2o + heparan sulfate, degradation product 21 => H+ + sulfate + heparan sulfate, degradation product 22 in the lysosome. iduronate-2-sulfatase, lysosomal, encoded by Ids.
- h2o + heparan sulfate, degradation product 22 => l-iduronate + heparan sulfate, degradation product 23 in the lysosome. alpha-L-iduronidase, lysosomal, encoded by Idua.
- h2o + heparan sulfate, degradation product 23 <=> H+ + sulfate + heparan sulfate, degradation product 24 in the lysosome. N-acetylglucosamine-3-sulfatase, lysosomal, no gene assigned.
- h2o + heparan sulfate, degradation product 24 => n-acetyl-d-glucosamine + heparan sulfate, degradation product 25 in the lysosome. alpha-N-acetylglucosaminidase, lysosomal, encoded by Naglu.
- 3 h2o + heparan sulfate, degradation product 25 => 2 d-galactose + d-glucuronate + aldehydo-d-xylose in the lysosome. degradation of proteoglycan linkage region, lysosomal, no gene assigned.

Genes: Hpse, Gusb, Naglu, Sgsh, Hgsnat, Idua, Ids, Gns